Model Exported from COBRA Toolbox (emilpaulitz/PCM): Water-water cycle (part 196 of 206)
Organism: an organism or community that the file does not name
4779 reactions and 70 genes.

4520. photosystem II, EC 1.10.3.9
   2 H2O, water [chloroplast] + 4 H+, proton [chloroplast] + 4 Photon [chloroplast] + 2 Plastoquinone-9 [chloroplast] + 0.00847227 prot_G00024 [chloroplast] + 0.00585607 prot_G00137 [chloroplast] + 0.00852701 prot_G00232 [chloroplast] + 0.0043989 prot_G00284 [chloroplast] + 0.00411388 prot_G00503 [chloroplast] + 0.00354605 prot_G00579 [chloroplast] + 0.00334461 prot_G00816 [chloroplast] + 0.00721216 prot_G01079 [chloroplast] + 0.0106338 prot_G01365 [chloroplast] + 0.0118793 prot_G01589 [chloroplast] + 0.0033811 prot_G01636 [chloroplast] + 0.0170967 prot_G01673 [chloroplast] + 0.014829 prot_G01779 [chloroplast] + 0.0144323 prot_P56761 [chloroplast] + 0.00342562 prot_P56779 [chloroplast] + 0.00150243 prot_P56781 [chloroplast] + 0.0025454 prot_P56782 [chloroplast] + 0.00239724 prot_P56790 [chloroplast] + 0.00163125 prot_P60129 [chloroplast] + 0.00139477 prot_P61839 [chloroplast] + 0.00161446 prot_P62095 [chloroplast] + 0.00152104 prot_P62100 [chloroplast] + 0.00138054 prot_P62109 [chloroplast] + 0.00172321 prot_P62113 [chloroplast] => O2, oxygen [chloroplast] + 4 H+, proton [thylakoidLumen] + 2 Plastoquinol-9 [chloroplast]
   Genes: ATTanz_1_CG10300 and ATTanz_1_CG10430 and ATTanz_1_CG11040 and ATTanz_1_CG11250 and ATTanz_1_1G15490 and ATTanz_1_1G42390 and ATTanz_1_1G59910 and ATTanz_1_1G70640 and ATTanz_1_2G14190 and ATTanz_1_2G29960 and ATTanz_1_3G30260 and ATTanz_1_4G28350 and ATTanz_1_5G66040 and AtCg00070 and AtCg00080 and AtCg00220 and AtCg00270 and AtCg00300 and AtCg00550 and AtCg00560 and AtCg00570 and AtCg00580 and AtCg00690 and AtCg00700

4521. photosystem II, EC 1.10.3.9
   2 H2O, water [chloroplast] + 4 H+, proton [chloroplast] + 4 Photon [chloroplast] + 2 Plastoquinone-9 [chloroplast] + 0.00847227 prot_G00024 [chloroplast] + 0.00585607 prot_G00137 [chloroplast] + 0.00852701 prot_G00232 [chloroplast] + 0.0043989 prot_G00284 [chloroplast] + 0.00411388 prot_G00503 [chloroplast] + 0.00354605 prot_G00579 [chloroplast] + 0.00334461 prot_G00816 [chloroplast] + 0.00721216 prot_G01079 [chloroplast] + 0.0106338 prot_G01365 [chloroplast] + 0.0118793 prot_G01589 [chloroplast] + 0.0170967 prot_G01601 [chloroplast] + 0.0033811 prot_G01664 [chloroplast] + 0.014829 prot_G01779 [chloroplast] + 0.0144323 prot_P56761 [chloroplast] + 0.00342562 prot_P56779 [chloroplast] + 0.00150243 prot_P56781 [chloroplast] + 0.0025454 prot_P56782 [chloroplast] + 0.00239724 prot_P56790 [chloroplast] + 0.00163125 prot_P60129 [chloroplast] + 0.00139477 prot_P61839 [chloroplast] + 0.00161446 prot_P62095 [chloroplast] + 0.00152104 prot_P62100 [chloroplast] + 0.00138054 prot_P62109 [chloroplast] + 0.00172321 prot_P62113 [chloroplast] => O2, oxygen [chloroplast] + 4 H+, proton [thylakoidLumen] + 2 Plastoquinol-9 [chloroplast]
   Genes: ATTanz_1_CG10300 and ATTanz_1_CG10430 and ATTanz_1_CG11030 and ATTanz_1_CG11260 and ATTanz_1_1G15490 and ATTanz_1_1G42390 and ATTanz_1_1G59910 and ATTanz_1_1G70640 and ATTanz_1_2G14190 and ATTanz_1_2G29960 and ATTanz_1_3G30260 and ATTanz_1_4G28350 and ATTanz_1_5G66040 and AtCg00070 and AtCg00080 and AtCg00220 and AtCg00270 and AtCg00300 and AtCg00550 and AtCg00560 and AtCg00570 and AtCg00580 and AtCg00690 and AtCg00700

4522. photosystem II, EC 1.10.3.9
   2 H2O, water [chloroplast] + 4 H+, proton [chloroplast] + 4 Photon [chloroplast] + 2 Plastoquinone-9 [chloroplast] + 0.00847227 prot_G00024 [chloroplast] + 0.00585607 prot_G00137 [chloroplast] + 0.00852701 prot_G00232 [chloroplast] + 0.0043989 prot_G00284 [chloroplast] + 0.00411388 prot_G00503 [chloroplast] + 0.00354605 prot_G00579 [chloroplast] + 0.00334461 prot_G00816 [chloroplast] + 0.00721216 prot_G01079 [chloroplast] + 0.0106338 prot_G01365 [chloroplast] + 0.0033811 prot_G01568 [chloroplast] + 0.0118793 prot_G01589 [chloroplast] + 0.0167511 prot_G01767 [chloroplast] + 0.014829 prot_G01779 [chloroplast] + 0.0144323 prot_P56761 [chloroplast] + 0.00342562 prot_P56779 [chloroplast] + 0.00150243 prot_P56781 [chloroplast] + 0.0025454 prot_P56782 [chloroplast] + 0.00239724 prot_P56790 [chloroplast] + 0.00163125 prot_P60129 [chloroplast] + 0.00139477 prot_P61839 [chloroplast] + 0.00161446 prot_P62095 [chloroplast] + 0.00152104 prot_P62100 [chloroplast] + 0.00138054 prot_P62109 [chloroplast] + 0.00172321 prot_P62113 [chloroplast] => O2, oxygen [chloroplast] + 4 H+, proton [thylakoidLumen] + 2 Plastoquinol-9 [chloroplast]
   Genes: ATTanz_1_CG10300 and ATTanz_1_CG10430 and ATTanz_1_CG10940 and ATTanz_1_CG11350 and ATTanz_1_1G15490 and ATTanz_1_1G42390 and ATTanz_1_1G59910 and ATTanz_1_1G70640 and ATTanz_1_2G14190 and ATTanz_1_2G29960 and ATTanz_1_3G30260 and ATTanz_1_4G28350 and ATTanz_1_5G66040 and AtCg00070 and AtCg00080 and AtCg00220 and AtCg00270 and AtCg00300 and AtCg00550 and AtCg00560 and AtCg00570 and AtCg00580 and AtCg00690 and AtCg00700

4523. photosystem II, EC 1.10.3.9
   2 H2O, water [chloroplast] + 4 H+, proton [chloroplast] + 4 Photon [chloroplast] + 2 Plastoquinone-9 [chloroplast] + 0.00847227 prot_G00024 [chloroplast] + 0.00585607 prot_G00137 [chloroplast] + 0.00852701 prot_G00232 [chloroplast] + 0.0043989 prot_G00284 [chloroplast] + 0.00411388 prot_G00503 [chloroplast] + 0.00354605 prot_G00579 [chloroplast] + 0.00334461 prot_G00816 [chloroplast] + 0.00721216 prot_G01079 [chloroplast] + 0.0106338 prot_G01365 [chloroplast] + 0.0118793 prot_G01589 [chloroplast] + 0.0170967 prot_G01639 [chloroplast] + 0.0033811 prot_G01765 [chloroplast] + 0.014829 prot_G01779 [chloroplast] + 0.0144323 prot_P56761 [chloroplast] + 0.00342562 prot_P56779 [chloroplast] + 0.00150243 prot_P56781 [chloroplast] + 0.0025454 prot_P56782 [chloroplast] + 0.00239724 prot_P56790 [chloroplast] + 0.00163125 prot_P60129 [chloroplast] + 0.00139477 prot_P61839 [chloroplast] + 0.00161446 prot_P62095 [chloroplast] + 0.00152104 prot_P62100 [chloroplast] + 0.00138054 prot_P62109 [chloroplast] + 0.00172321 prot_P62113 [chloroplast] => O2, oxygen [chloroplast] + 4 H+, proton [thylakoidLumen] + 2 Plastoquinol-9 [chloroplast]
   Genes: ATTanz_1_CG10300 and ATTanz_1_CG10430 and ATTanz_1_CG10930 and ATTanz_1_CG11360 and ATTanz_1_1G15490 and ATTanz_1_1G42390 and ATTanz_1_1G59910 and ATTanz_1_1G70640 and ATTanz_1_2G14190 and ATTanz_1_2G29960 and ATTanz_1_3G30260 and ATTanz_1_4G28350 and ATTanz_1_5G66040 and AtCg00070 and AtCg00080 and AtCg00220 and AtCg00270 and AtCg00300 and AtCg00550 and AtCg00560 and AtCg00570 and AtCg00580 and AtCg00690 and AtCg00700

4524. photosystem II, EC 1.10.3.9
   2 H2O, water [chloroplast] + 4 H+, proton [chloroplast] + 4 Photon [chloroplast] + 2 Plastoquinone-9 [chloroplast] + 0.00847227 prot_G00024 [chloroplast] + 0.00585607 prot_G00137 [chloroplast] + 0.00852701 prot_G00232 [chloroplast] + 0.0043989 prot_G00284 [chloroplast] + 0.00411388 prot_G00503 [chloroplast] + 0.00354605 prot_G00579 [chloroplast] + 0.00334461 prot_G00816 [chloroplast] + 0.00721216 prot_G01079 [chloroplast] + 0.0106338 prot_G01365 [chloroplast] + 0.0033811 prot_G01636 [chloroplast] + 0.0170967 prot_G01673 [chloroplast] + 0.0266649 prot_G01698 [chloroplast] + 0.0118793 prot_G01706 [chloroplast] + 0.0144323 prot_P56761 [chloroplast] + 0.00342562 prot_P56779 [chloroplast] + 0.00150243 prot_P56781 [chloroplast] + 0.0025454 prot_P56782 [chloroplast] + 0.00239724 prot_P56790 [chloroplast] + 0.00163125 prot_P60129 [chloroplast] + 0.00139477 prot_P61839 [chloroplast] + 0.00161446 prot_P62095 [chloroplast] + 0.00152104 prot_P62100 [chloroplast] + 0.00138054 prot_P62109 [chloroplast] + 0.00172321 prot_P62113 [chloroplast] => O2, oxygen [chloroplast] + 4 H+, proton [thylakoidLumen] + 2 Plastoquinol-9 [chloroplast]
   Genes: ATTanz_1_CG10190 and ATTanz_1_CG10540 and ATTanz_1_CG11040 and ATTanz_1_CG11250 and ATTanz_1_1G15490 and ATTanz_1_1G42390 and ATTanz_1_1G59910 and ATTanz_1_1G70640 and ATTanz_1_2G14190 and ATTanz_1_2G29960 and ATTanz_1_3G30260 and ATTanz_1_4G28350 and ATTanz_1_5G66040 and AtCg00070 and AtCg00080 and AtCg00220 and AtCg00270 and AtCg00300 and AtCg00550 and AtCg00560 and AtCg00570 and AtCg00580 and AtCg00690 and AtCg00700

4525. photosystem II, EC 1.10.3.9
   2 H2O, water [chloroplast] + 4 H+, proton [chloroplast] + 4 Photon [chloroplast] + 2 Plastoquinone-9 [chloroplast] + 0.00847227 prot_G00024 [chloroplast] + 0.00585607 prot_G00137 [chloroplast] + 0.00852701 prot_G00232 [chloroplast] + 0.0043989 prot_G00284 [chloroplast] + 0.00411388 prot_G00503 [chloroplast] + 0.00354605 prot_G00579 [chloroplast] + 0.00334461 prot_G00816 [chloroplast] + 0.00721216 prot_G01079 [chloroplast] + 0.0106338 prot_G01365 [chloroplast] + 0.0170967 prot_G01601 [chloroplast] + 0.0033811 prot_G01664 [chloroplast] + 0.0266649 prot_G01698 [chloroplast] + 0.0118793 prot_G01706 [chloroplast] + 0.0144323 prot_P56761 [chloroplast] + 0.00342562 prot_P56779 [chloroplast] + 0.00150243 prot_P56781 [chloroplast] + 0.0025454 prot_P56782 [chloroplast] + 0.00239724 prot_P56790 [chloroplast] + 0.00163125 prot_P60129 [chloroplast] + 0.00139477 prot_P61839 [chloroplast] + 0.00161446 prot_P62095 [chloroplast] + 0.00152104 prot_P62100 [chloroplast] + 0.00138054 prot_P62109 [chloroplast] + 0.00172321 prot_P62113 [chloroplast] => O2, oxygen [chloroplast] + 4 H+, proton [thylakoidLumen] + 2 Plastoquinol-9 [chloroplast]
   Genes: ATTanz_1_CG10190 and ATTanz_1_CG10540 and ATTanz_1_CG11030 and ATTanz_1_CG11260 and ATTanz_1_1G15490 and ATTanz_1_1G42390 and ATTanz_1_1G59910 and ATTanz_1_1G70640 and ATTanz_1_2G14190 and ATTanz_1_2G29960 and ATTanz_1_3G30260 and ATTanz_1_4G28350 and ATTanz_1_5G66040 and AtCg00070 and AtCg00080 and AtCg00220 and AtCg00270 and AtCg00300 and AtCg00550 and AtCg00560 and AtCg00570 and AtCg00580 and AtCg00690 and AtCg00700

4526. photosystem II, EC 1.10.3.9
   2 H2O, water [chloroplast] + 4 H+, proton [chloroplast] + 4 Photon [chloroplast] + 2 Plastoquinone-9 [chloroplast] + 0.00847227 prot_G00024 [chloroplast] + 0.00585607 prot_G00137 [chloroplast] + 0.00852701 prot_G00232 [chloroplast] + 0.0043989 prot_G00284 [chloroplast] + 0.00411388 prot_G00503 [chloroplast] + 0.00354605 prot_G00579 [chloroplast] + 0.00334461 prot_G00816 [chloroplast] + 0.00721216 prot_G01079 [chloroplast] + 0.0106338 prot_G01365 [chloroplast] + 0.0033811 prot_G01568 [chloroplast] + 0.0266649 prot_G01698 [chloroplast] + 0.0118793 prot_G01706 [chloroplast] + 0.0167511 prot_G01767 [chloroplast] + 0.0144323 prot_P56761 [chloroplast] + 0.00342562 prot_P56779 [chloroplast] + 0.00150243 prot_P56781 [chloroplast] + 0.0025454 prot_P56782 [chloroplast] + 0.00239724 prot_P56790 [chloroplast] + 0.00163125 prot_P60129 [chloroplast] + 0.00139477 prot_P61839 [chloroplast] + 0.00161446 prot_P62095 [chloroplast] + 0.00152104 prot_P62100 [chloroplast] + 0.00138054 prot_P62109 [chloroplast] + 0.00172321 prot_P62113 [chloroplast] => O2, oxygen [chloroplast] + 4 H+, proton [thylakoidLumen] + 2 Plastoquinol-9 [chloroplast]
   Genes: ATTanz_1_CG10190 and ATTanz_1_CG10540 and ATTanz_1_CG10940 and ATTanz_1_CG11350 and ATTanz_1_1G15490 and ATTanz_1_1G42390 and ATTanz_1_1G59910 and ATTanz_1_1G70640 and ATTanz_1_2G14190 and ATTanz_1_2G29960 and ATTanz_1_3G30260 and ATTanz_1_4G28350 and ATTanz_1_5G66040 and AtCg00070 and AtCg00080 and AtCg00220 and AtCg00270 and AtCg00300 and AtCg00550 and AtCg00560 and AtCg00570 and AtCg00580 and AtCg00690 and AtCg00700

4527. photosystem II, EC 1.10.3.9
   2 H2O, water [chloroplast] + 4 H+, proton [chloroplast] + 4 Photon [chloroplast] + 2 Plastoquinone-9 [chloroplast] + 0.00847227 prot_G00024 [chloroplast] + 0.00585607 prot_G00137 [chloroplast] + 0.00852701 prot_G00232 [chloroplast] + 0.0043989 prot_G00284 [chloroplast] + 0.00411388 prot_G00503 [chloroplast] + 0.00354605 prot_G00579 [chloroplast] + 0.00334461 prot_G00816 [chloroplast] + 0.00721216 prot_G01079 [chloroplast] + 0.0106338 prot_G01365 [chloroplast] + 0.0266649 prot_G01619 [chloroplast] + 0.0033811 prot_G01636 [chloroplast] + 0.0170967 prot_G01731 [chloroplast] + 0.0118793 prot_G01761 [chloroplast] + 0.0144323 prot_P56761 [chloroplast] + 0.00342562 prot_P56779 [chloroplast] + 0.00150243 prot_P56781 [chloroplast] + 0.0025454 prot_P56782 [chloroplast] + 0.00239724 prot_P56790 [chloroplast] + 0.00163125 prot_P60129 [chloroplast] + 0.00139477 prot_P61839 [chloroplast] + 0.00161446 prot_P62095 [chloroplast] + 0.00152104 prot_P62100 [chloroplast] + 0.00138054 prot_P62109 [chloroplast] + 0.00172321 prot_P62113 [chloroplast] => O2, oxygen [chloroplast] + 4 H+, proton [thylakoidLumen] + 2 Plastoquinol-9 [chloroplast]
   Genes: ATTanz_1_CG10500 and ATTanz_1_CG11040 and ATTanz_1_CG11450 and ATTanz_1_CG12230 and ATTanz_1_1G15490 and ATTanz_1_1G42390 and ATTanz_1_1G59910 and ATTanz_1_1G70640 and ATTanz_1_2G14190 and ATTanz_1_2G29960 and ATTanz_1_3G30260 and ATTanz_1_4G28350 and ATTanz_1_5G66040 and AtCg00070 and AtCg00080 and AtCg00220 and AtCg00270 and AtCg00300 and AtCg00550 and AtCg00560 and AtCg00570 and AtCg00580 and AtCg00690 and AtCg00700

4528. photosystem II, EC 1.10.3.9
   2 H2O, water [chloroplast] + 4 H+, proton [chloroplast] + 4 Photon [chloroplast] + 2 Plastoquinone-9 [chloroplast] + 0.00847227 prot_G00024 [chloroplast] + 0.00585607 prot_G00137 [chloroplast] + 0.00852701 prot_G00232 [chloroplast] + 0.0043989 prot_G00284 [chloroplast] + 0.00411388 prot_G00503 [chloroplast] + 0.00354605 prot_G00579 [chloroplast] + 0.00334461 prot_G00816 [chloroplast] + 0.00721216 prot_G01079 [chloroplast] + 0.0106338 prot_G01365 [chloroplast] + 0.0170967 prot_G01639 [chloroplast] + 0.0266649 prot_G01698 [chloroplast] + 0.0118793 prot_G01706 [chloroplast] + 0.0033811 prot_G01765 [chloroplast] + 0.0144323 prot_P56761 [chloroplast] + 0.00342562 prot_P56779 [chloroplast] + 0.00150243 prot_P56781 [chloroplast] + 0.0025454 prot_P56782 [chloroplast] + 0.00239724 prot_P56790 [chloroplast] + 0.00163125 prot_P60129 [chloroplast] + 0.00139477 prot_P61839 [chloroplast] + 0.00161446 prot_P62095 [chloroplast] + 0.00152104 prot_P62100 [chloroplast] + 0.00138054 prot_P62109 [chloroplast] + 0.00172321 prot_P62113 [chloroplast] => O2, oxygen [chloroplast] + 4 H+, proton [thylakoidLumen] + 2 Plastoquinol-9 [chloroplast]
   Genes: ATTanz_1_CG10190 and ATTanz_1_CG10540 and ATTanz_1_CG10930 and ATTanz_1_CG11360 and ATTanz_1_1G15490 and ATTanz_1_1G42390 and ATTanz_1_1G59910 and ATTanz_1_1G70640 and ATTanz_1_2G14190 and ATTanz_1_2G29960 and ATTanz_1_3G30260 and ATTanz_1_4G28350 and ATTanz_1_5G66040 and AtCg00070 and AtCg00080 and AtCg00220 and AtCg00270 and AtCg00300 and AtCg00550 and AtCg00560 and AtCg00570 and AtCg00580 and AtCg00690 and AtCg00700

4529. photosystem II, EC 1.10.3.9
   2 H2O, water [chloroplast] + 4 H+, proton [chloroplast] + 4 Photon [chloroplast] + 2 Plastoquinone-9 [chloroplast] + 0.00847227 prot_G00024 [chloroplast] + 0.00585607 prot_G00137 [chloroplast] + 0.00852701 prot_G00232 [chloroplast] + 0.0043989 prot_G00284 [chloroplast] + 0.00411388 prot_G00503 [chloroplast] + 0.00354605 prot_G00579 [chloroplast] + 0.00334461 prot_G00816 [chloroplast] + 0.00721216 prot_G01079 [chloroplast] + 0.0106338 prot_G01365 [chloroplast] + 0.0118793 prot_G01575 [chloroplast] + 0.0266649 prot_G01619 [chloroplast] + 0.0170967 prot_G01673 [chloroplast] + 0.0033811 prot_G01740 [chloroplast] + 0.0144323 prot_P56761 [chloroplast] + 0.00342562 prot_P56779 [chloroplast] + 0.00150243 prot_P56781 [chloroplast] + 0.0025454 prot_P56782 [chloroplast] + 0.00239724 prot_P56790 [chloroplast] + 0.00163125 prot_P60129 [chloroplast] + 0.00139477 prot_P61839 [chloroplast] + 0.00161446 prot_P62095 [chloroplast] + 0.00152104 prot_P62100 [chloroplast] + 0.00138054 prot_P62109 [chloroplast] + 0.00172321 prot_P62113 [chloroplast] => O2, oxygen [chloroplast] + 4 H+, proton [thylakoidLumen] + 2 Plastoquinol-9 [chloroplast]
   Genes: ATTanz_1_CG10110 and ATTanz_1_CG10500 and ATTanz_1_CG11160 and ATTanz_1_CG11250 and ATTanz_1_1G15490 and ATTanz_1_1G42390 and ATTanz_1_1G59910 and ATTanz_1_1G70640 and ATTanz_1_2G14190 and ATTanz_1_2G29960 and ATTanz_1_3G30260 and ATTanz_1_4G28350 and ATTanz_1_5G66040 and AtCg00070 and AtCg00080 and AtCg00220 and AtCg00270 and AtCg00300 and AtCg00550 and AtCg00560 and AtCg00570 and AtCg00580 and AtCg00690 and AtCg00700

4530. photosystem II, EC 1.10.3.9
   2 H2O, water [chloroplast] + 4 H+, proton [chloroplast] + 4 Photon [chloroplast] + 2 Plastoquinone-9 [chloroplast] + 0.00847227 prot_G00024 [chloroplast] + 0.00585607 prot_G00137 [chloroplast] + 0.00852701 prot_G00232 [chloroplast] + 0.0043989 prot_G00284 [chloroplast] + 0.00411388 prot_G00503 [chloroplast] + 0.00354605 prot_G00579 [chloroplast] + 0.00334461 prot_G00816 [chloroplast] + 0.00721216 prot_G01079 [chloroplast] + 0.0106338 prot_G01365 [chloroplast] + 0.0118793 prot_G01575 [chloroplast] + 0.0266649 prot_G01619 [chloroplast] + 0.0033811 prot_G01664 [chloroplast] + 0.0170967 prot_G01717 [chloroplast] + 0.0144323 prot_P56761 [chloroplast] + 0.00342562 prot_P56779 [chloroplast] + 0.00150243 prot_P56781 [chloroplast] + 0.0025454 prot_P56782 [chloroplast] + 0.00239724 prot_P56790 [chloroplast] + 0.00163125 prot_P60129 [chloroplast] + 0.00139477 prot_P61839 [chloroplast] + 0.00161446 prot_P62095 [chloroplast] + 0.00152104 prot_P62100 [chloroplast] + 0.00138054 prot_P62109 [chloroplast] + 0.00172321 prot_P62113 [chloroplast] => O2, oxygen [chloroplast] + 4 H+, proton [thylakoidLumen] + 2 Plastoquinol-9 [chloroplast]
   Genes: ATTanz_1_CG10110 and ATTanz_1_CG10500 and ATTanz_1_CG11150 and ATTanz_1_CG11260 and ATTanz_1_1G15490 and ATTanz_1_1G42390 and ATTanz_1_1G59910 and ATTanz_1_1G70640 and ATTanz_1_2G14190 and ATTanz_1_2G29960 and ATTanz_1_3G30260 and ATTanz_1_4G28350 and ATTanz_1_5G66040 and AtCg00070 and AtCg00080 and AtCg00220 and AtCg00270 and AtCg00300 and AtCg00550 and AtCg00560 and AtCg00570 and AtCg00580 and AtCg00690 and AtCg00700

4531. photosystem II, EC 1.10.3.9
   2 H2O, water [chloroplast] + 4 H+, proton [chloroplast] + 4 Photon [chloroplast] + 2 Plastoquinone-9 [chloroplast] + 0.00847227 prot_G00024 [chloroplast] + 0.00585607 prot_G00137 [chloroplast] + 0.00852701 prot_G00232 [chloroplast] + 0.0043989 prot_G00284 [chloroplast] + 0.00411388 prot_G00503 [chloroplast] + 0.00354605 prot_G00579 [chloroplast] + 0.00334461 prot_G00816 [chloroplast] + 0.00721216 prot_G01079 [chloroplast] + 0.0106338 prot_G01365 [chloroplast] + 0.0033811 prot_G01636 [chloroplast] + 0.0266649 prot_G01696 [chloroplast] + 0.0118793 prot_G01726 [chloroplast] + 0.0167511 prot_G01767 [chloroplast] + 0.0144323 prot_P56761 [chloroplast] + 0.00342562 prot_P56779 [chloroplast] + 0.00150243 prot_P56781 [chloroplast] + 0.0025454 prot_P56782 [chloroplast] + 0.00239724 prot_P56790 [chloroplast] + 0.00163125 prot_P60129 [chloroplast] + 0.00139477 prot_P61839 [chloroplast] + 0.00161446 prot_P62095 [chloroplast] + 0.00152104 prot_P62100 [chloroplast] + 0.00138054 prot_P62109 [chloroplast] + 0.00172321 prot_P62113 [chloroplast] => O2, oxygen [chloroplast] + 4 H+, proton [thylakoidLumen] + 2 Plastoquinol-9 [chloroplast]
   Genes: ATTanz_1_CG10040 and ATTanz_1_CG10590 and ATTanz_1_CG11040 and ATTanz_1_CG11350 and ATTanz_1_1G15490 and ATTanz_1_1G42390 and ATTanz_1_1G59910 and ATTanz_1_1G70640 and ATTanz_1_2G14190 and ATTanz_1_2G29960 and ATTanz_1_3G30260 and ATTanz_1_4G28350 and ATTanz_1_5G66040 and AtCg00070 and AtCg00080 and AtCg00220 and AtCg00270 and AtCg00300 and AtCg00550 and AtCg00560 and AtCg00570 and AtCg00580 and AtCg00690 and AtCg00700

4532. photosystem II, EC 1.10.3.9
   2 H2O, water [chloroplast] + 4 H+, proton [chloroplast] + 4 Photon [chloroplast] + 2 Plastoquinone-9 [chloroplast] + 0.00847227 prot_G00024 [chloroplast] + 0.00585607 prot_G00137 [chloroplast] + 0.00852701 prot_G00232 [chloroplast] + 0.0043989 prot_G00284 [chloroplast] + 0.00411388 prot_G00503 [chloroplast] + 0.00354605 prot_G00579 [chloroplast] + 0.00334461 prot_G00816 [chloroplast] + 0.00721216 prot_G01079 [chloroplast] + 0.0106338 prot_G01365 [chloroplast] + 0.0170967 prot_G01601 [chloroplast] + 0.0266649 prot_G01696 [chloroplast] + 0.0118793 prot_G01726 [chloroplast] + 0.0033811 prot_G01765 [chloroplast] + 0.0144323 prot_P56761 [chloroplast] + 0.00342562 prot_P56779 [chloroplast] + 0.00150243 prot_P56781 [chloroplast] + 0.0025454 prot_P56782 [chloroplast] + 0.00239724 prot_P56790 [chloroplast] + 0.00163125 prot_P60129 [chloroplast] + 0.00139477 prot_P61839 [chloroplast] + 0.00161446 prot_P62095 [chloroplast] + 0.00152104 prot_P62100 [chloroplast] + 0.00138054 prot_P62109 [chloroplast] + 0.00172321 prot_P62113 [chloroplast] => O2, oxygen [chloroplast] + 4 H+, proton [thylakoidLumen] + 2 Plastoquinol-9 [chloroplast]
   Genes: ATTanz_1_CG10040 and ATTanz_1_CG10590 and ATTanz_1_CG11030 and ATTanz_1_CG11360 and ATTanz_1_1G15490 and ATTanz_1_1G42390 and ATTanz_1_1G59910 and ATTanz_1_1G70640 and ATTanz_1_2G14190 and ATTanz_1_2G29960 and ATTanz_1_3G30260 and ATTanz_1_4G28350 and ATTanz_1_5G66040 and AtCg00070 and AtCg00080 and AtCg00220 and AtCg00270 and AtCg00300 and AtCg00550 and AtCg00560 and AtCg00570 and AtCg00580 and AtCg00690 and AtCg00700

4533. photosystem II, EC 1.10.3.9
   2 H2O, water [chloroplast] + 4 H+, proton [chloroplast] + 4 Photon [chloroplast] + 2 Plastoquinone-9 [chloroplast] + 0.00847227 prot_G00024 [chloroplast] + 0.00585607 prot_G00137 [chloroplast] + 0.00852701 prot_G00232 [chloroplast] + 0.0043989 prot_G00284 [chloroplast] + 0.00411388 prot_G00503 [chloroplast] + 0.00354605 prot_G00579 [chloroplast] + 0.00334461 prot_G00816 [chloroplast] + 0.00721216 prot_G01079 [chloroplast] + 0.0106338 prot_G01365 [chloroplast] + 0.0033811 prot_G01568 [chloroplast] + 0.0266649 prot_G01696 [chloroplast] + 0.0118793 prot_G01726 [chloroplast] + 0.0170967 prot_G01731 [chloroplast] + 0.0144323 prot_P56761 [chloroplast] + 0.00342562 prot_P56779 [chloroplast] + 0.00150243 prot_P56781 [chloroplast] + 0.0025454 prot_P56782 [chloroplast] + 0.00239724 prot_P56790 [chloroplast] + 0.00163125 prot_P60129 [chloroplast] + 0.00139477 prot_P61839 [chloroplast] + 0.00161446 prot_P62095 [chloroplast] + 0.00152104 prot_P62100 [chloroplast] + 0.00138054 prot_P62109 [chloroplast] + 0.00172321 prot_P62113 [chloroplast] => O2, oxygen [chloroplast] + 4 H+, proton [thylakoidLumen] + 2 Plastoquinol-9 [chloroplast]
   Genes: ATTanz_1_CG10040 and ATTanz_1_CG10590 and ATTanz_1_CG10940 and ATTanz_1_CG11450 and ATTanz_1_1G15490 and ATTanz_1_1G42390 and ATTanz_1_1G59910 and ATTanz_1_1G70640 and ATTanz_1_2G14190 and ATTanz_1_2G29960 and ATTanz_1_3G30260 and ATTanz_1_4G28350 and ATTanz_1_5G66040 and AtCg00070 and AtCg00080 and AtCg00220 and AtCg00270 and AtCg00300 and AtCg00550 and AtCg00560 and AtCg00570 and AtCg00580 and AtCg00690 and AtCg00700

4534. photosystem II, EC 1.10.3.9
   2 H2O, water [chloroplast] + 4 H+, proton [chloroplast] + 4 Photon [chloroplast] + 2 Plastoquinone-9 [chloroplast] + 0.00847227 prot_G00024 [chloroplast] + 0.00585607 prot_G00137 [chloroplast] + 0.00852701 prot_G00232 [chloroplast] + 0.0043989 prot_G00284 [chloroplast] + 0.00411388 prot_G00503 [chloroplast] + 0.00354605 prot_G00579 [chloroplast] + 0.00334461 prot_G00816 [chloroplast] + 0.00721216 prot_G01079 [chloroplast] + 0.0106338 prot_G01365 [chloroplast] + 0.0170967 prot_G01639 [chloroplast] + 0.0266649 prot_G01696 [chloroplast] + 0.0033811 prot_G01722 [chloroplast] + 0.0118793 prot_G01726 [chloroplast] + 0.0144323 prot_P56761 [chloroplast] + 0.00342562 prot_P56779 [chloroplast] + 0.00150243 prot_P56781 [chloroplast] + 0.0025454 prot_P56782 [chloroplast] + 0.00239724 prot_P56790 [chloroplast] + 0.00163125 prot_P60129 [chloroplast] + 0.00139477 prot_P61839 [chloroplast] + 0.00161446 prot_P62095 [chloroplast] + 0.00152104 prot_P62100 [chloroplast] + 0.00138054 prot_P62109 [chloroplast] + 0.00172321 prot_P62113 [chloroplast] => O2, oxygen [chloroplast] + 4 H+, proton [thylakoidLumen] + 2 Plastoquinol-9 [chloroplast]
   Genes: ATTanz_1_CG10040 and ATTanz_1_CG10590 and ATTanz_1_CG10930 and ATTanz_1_CG11460 and ATTanz_1_1G15490 and ATTanz_1_1G42390 and ATTanz_1_1G59910 and ATTanz_1_1G70640 and ATTanz_1_2G14190 and ATTanz_1_2G29960 and ATTanz_1_3G30260 and ATTanz_1_4G28350 and ATTanz_1_5G66040 and AtCg00070 and AtCg00080 and AtCg00220 and AtCg00270 and AtCg00300 and AtCg00550 and AtCg00560 and AtCg00570 and AtCg00580 and AtCg00690 and AtCg00700

4535. photosystem II, EC 1.10.3.9
   2 H2O, water [chloroplast] + 4 H+, proton [chloroplast] + 4 Photon [chloroplast] + 2 Plastoquinone-9 [chloroplast] + 0.00847227 prot_G00024 [chloroplast] + 0.00585607 prot_G00137 [chloroplast] + 0.00852701 prot_G00232 [chloroplast] + 0.0043989 prot_G00284 [chloroplast] + 0.00411388 prot_G00503 [chloroplast] + 0.00354605 prot_G00579 [chloroplast] + 0.00334461 prot_G00816 [chloroplast] + 0.00721216 prot_G01079 [chloroplast] + 0.0106338 prot_G01365 [chloroplast] + 0.0033811 prot_G01636 [chloroplast] + 0.0118793 prot_G01706 [chloroplast] + 0.0167511 prot_G01767 [chloroplast] + 0.014829 prot_G01779 [chloroplast] + 0.0144323 prot_P56761 [chloroplast] + 0.00342562 prot_P56779 [chloroplast] + 0.00150243 prot_P56781 [chloroplast] + 0.0025454 prot_P56782 [chloroplast] + 0.00239724 prot_P56790 [chloroplast] + 0.00163125 prot_P60129 [chloroplast] + 0.00139477 prot_P61839 [chloroplast] + 0.00161446 prot_P62095 [chloroplast] + 0.00152104 prot_P62100 [chloroplast] + 0.00138054 prot_P62109 [chloroplast] + 0.00172321 prot_P62113 [chloroplast] => O2, oxygen [chloroplast] + 4 H+, proton [thylakoidLumen] + 2 Plastoquinol-9 [chloroplast]
   Genes: ATTanz_1_CG10190 and ATTanz_1_CG10430 and ATTanz_1_CG11040 and ATTanz_1_CG11350 and ATTanz_1_1G15490 and ATTanz_1_1G42390 and ATTanz_1_1G59910 and ATTanz_1_1G70640 and ATTanz_1_2G14190 and ATTanz_1_2G29960 and ATTanz_1_3G30260 and ATTanz_1_4G28350 and ATTanz_1_5G66040 and AtCg00070 and AtCg00080 and AtCg00220 and AtCg00270 and AtCg00300 and AtCg00550 and AtCg00560 and AtCg00570 and AtCg00580 and AtCg00690 and AtCg00700

4536. photosystem II, EC 1.10.3.9
   2 H2O, water [chloroplast] + 4 H+, proton [chloroplast] + 4 Photon [chloroplast] + 2 Plastoquinone-9 [chloroplast] + 0.00847227 prot_G00024 [chloroplast] + 0.00585607 prot_G00137 [chloroplast] + 0.00852701 prot_G00232 [chloroplast] + 0.0043989 prot_G00284 [chloroplast] + 0.00411388 prot_G00503 [chloroplast] + 0.00354605 prot_G00579 [chloroplast] + 0.00334461 prot_G00816 [chloroplast] + 0.00721216 prot_G01079 [chloroplast] + 0.0106338 prot_G01365 [chloroplast] + 0.0170967 prot_G01601 [chloroplast] + 0.0118793 prot_G01706 [chloroplast] + 0.0033811 prot_G01765 [chloroplast] + 0.014829 prot_G01779 [chloroplast] + 0.0144323 prot_P56761 [chloroplast] + 0.00342562 prot_P56779 [chloroplast] + 0.00150243 prot_P56781 [chloroplast] + 0.0025454 prot_P56782 [chloroplast] + 0.00239724 prot_P56790 [chloroplast] + 0.00163125 prot_P60129 [chloroplast] + 0.00139477 prot_P61839 [chloroplast] + 0.00161446 prot_P62095 [chloroplast] + 0.00152104 prot_P62100 [chloroplast] + 0.00138054 prot_P62109 [chloroplast] + 0.00172321 prot_P62113 [chloroplast] => O2, oxygen [chloroplast] + 4 H+, proton [thylakoidLumen] + 2 Plastoquinol-9 [chloroplast]
   Genes: ATTanz_1_CG10190 and ATTanz_1_CG10430 and ATTanz_1_CG11030 and ATTanz_1_CG11360 and ATTanz_1_1G15490 and ATTanz_1_1G42390 and ATTanz_1_1G59910 and ATTanz_1_1G70640 and ATTanz_1_2G14190 and ATTanz_1_2G29960 and ATTanz_1_3G30260 and ATTanz_1_4G28350 and ATTanz_1_5G66040 and AtCg00070 and AtCg00080 and AtCg00220 and AtCg00270 and AtCg00300 and AtCg00550 and AtCg00560 and AtCg00570 and AtCg00580 and AtCg00690 and AtCg00700

4537. photosystem II, EC 1.10.3.9
   2 H2O, water [chloroplast] + 4 H+, proton [chloroplast] + 4 Photon [chloroplast] + 2 Plastoquinone-9 [chloroplast] + 0.00847227 prot_G00024 [chloroplast] + 0.00585607 prot_G00137 [chloroplast] + 0.00852701 prot_G00232 [chloroplast] + 0.0043989 prot_G00284 [chloroplast] + 0.00411388 prot_G00503 [chloroplast] + 0.00354605 prot_G00579 [chloroplast] + 0.00334461 prot_G00816 [chloroplast] + 0.00721216 prot_G01079 [chloroplast] + 0.0106338 prot_G01365 [chloroplast] + 0.0033811 prot_G01568 [chloroplast] + 0.0118793 prot_G01706 [chloroplast] + 0.0170967 prot_G01731 [chloroplast] + 0.014829 prot_G01779 [chloroplast] + 0.0144323 prot_P56761 [chloroplast] + 0.00342562 prot_P56779 [chloroplast] + 0.00150243 prot_P56781 [chloroplast] + 0.0025454 prot_P56782 [chloroplast] + 0.00239724 prot_P56790 [chloroplast] + 0.00163125 prot_P60129 [chloroplast] + 0.00139477 prot_P61839 [chloroplast] + 0.00161446 prot_P62095 [chloroplast] + 0.00152104 prot_P62100 [chloroplast] + 0.00138054 prot_P62109 [chloroplast] + 0.00172321 prot_P62113 [chloroplast] => O2, oxygen [chloroplast] + 4 H+, proton [thylakoidLumen] + 2 Plastoquinol-9 [chloroplast]
   Genes: ATTanz_1_CG10190 and ATTanz_1_CG10430 and ATTanz_1_CG10940 and ATTanz_1_CG11450 and ATTanz_1_1G15490 and ATTanz_1_1G42390 and ATTanz_1_1G59910 and ATTanz_1_1G70640 and ATTanz_1_2G14190 and ATTanz_1_2G29960 and ATTanz_1_3G30260 and ATTanz_1_4G28350 and ATTanz_1_5G66040 and AtCg00070 and AtCg00080 and AtCg00220 and AtCg00270 and AtCg00300 and AtCg00550 and AtCg00560 and AtCg00570 and AtCg00580 and AtCg00690 and AtCg00700

4538. photosystem II, EC 1.10.3.9
   2 H2O, water [chloroplast] + 4 H+, proton [chloroplast] + 4 Photon [chloroplast] + 2 Plastoquinone-9 [chloroplast] + 0.00847227 prot_G00024 [chloroplast] + 0.00585607 prot_G00137 [chloroplast] + 0.00852701 prot_G00232 [chloroplast] + 0.0043989 prot_G00284 [chloroplast] + 0.00411388 prot_G00503 [chloroplast] + 0.00354605 prot_G00579 [chloroplast] + 0.00334461 prot_G00816 [chloroplast] + 0.00721216 prot_G01079 [chloroplast] + 0.0106338 prot_G01365 [chloroplast] + 0.0170967 prot_G01601 [chloroplast] + 0.0266649 prot_G01619 [chloroplast] + 0.0033811 prot_G01722 [chloroplast] + 0.0118793 prot_G01761 [chloroplast] + 0.0144323 prot_P56761 [chloroplast] + 0.00342562 prot_P56779 [chloroplast] + 0.00150243 prot_P56781 [chloroplast] + 0.0025454 prot_P56782 [chloroplast] + 0.00239724 prot_P56790 [chloroplast] + 0.00163125 prot_P60129 [chloroplast] + 0.00139477 prot_P61839 [chloroplast] + 0.00161446 prot_P62095 [chloroplast] + 0.00152104 prot_P62100 [chloroplast] + 0.00138054 prot_P62109 [chloroplast] + 0.00172321 prot_P62113 [chloroplast] => O2, oxygen [chloroplast] + 4 H+, proton [thylakoidLumen] + 2 Plastoquinol-9 [chloroplast]
   Genes: ATTanz_1_CG10500 and ATTanz_1_CG11030 and ATTanz_1_CG11460 and ATTanz_1_CG12230 and ATTanz_1_1G15490 and ATTanz_1_1G42390 and ATTanz_1_1G59910 and ATTanz_1_1G70640 and ATTanz_1_2G14190 and ATTanz_1_2G29960 and ATTanz_1_3G30260 and ATTanz_1_4G28350 and ATTanz_1_5G66040 and AtCg00070 and AtCg00080 and AtCg00220 and AtCg00270 and AtCg00300 and AtCg00550 and AtCg00560 and AtCg00570 and AtCg00580 and AtCg00690 and AtCg00700

4539. photosystem II, EC 1.10.3.9
   2 H2O, water [chloroplast] + 4 H+, proton [chloroplast] + 4 Photon [chloroplast] + 2 Plastoquinone-9 [chloroplast] + 0.00847227 prot_G00024 [chloroplast] + 0.00585607 prot_G00137 [chloroplast] + 0.00852701 prot_G00232 [chloroplast] + 0.0043989 prot_G00284 [chloroplast] + 0.00411388 prot_G00503 [chloroplast] + 0.00354605 prot_G00579 [chloroplast] + 0.00334461 prot_G00816 [chloroplast] + 0.00721216 prot_G01079 [chloroplast] + 0.0106338 prot_G01365 [chloroplast] + 0.0170967 prot_G01639 [chloroplast] + 0.0118793 prot_G01706 [chloroplast] + 0.0033811 prot_G01722 [chloroplast] + 0.014829 prot_G01779 [chloroplast] + 0.0144323 prot_P56761 [chloroplast] + 0.00342562 prot_P56779 [chloroplast] + 0.00150243 prot_P56781 [chloroplast] + 0.0025454 prot_P56782 [chloroplast] + 0.00239724 prot_P56790 [chloroplast] + 0.00163125 prot_P60129 [chloroplast] + 0.00139477 prot_P61839 [chloroplast] + 0.00161446 prot_P62095 [chloroplast] + 0.00152104 prot_P62100 [chloroplast] + 0.00138054 prot_P62109 [chloroplast] + 0.00172321 prot_P62113 [chloroplast] => O2, oxygen [chloroplast] + 4 H+, proton [thylakoidLumen] + 2 Plastoquinol-9 [chloroplast]
   Genes: ATTanz_1_CG10190 and ATTanz_1_CG10430 and ATTanz_1_CG10930 and ATTanz_1_CG11460 and ATTanz_1_1G15490 and ATTanz_1_1G42390 and ATTanz_1_1G59910 and ATTanz_1_1G70640 and ATTanz_1_2G14190 and ATTanz_1_2G29960 and ATTanz_1_3G30260 and ATTanz_1_4G28350 and ATTanz_1_5G66040 and AtCg00070 and AtCg00080 and AtCg00220 and AtCg00270 and AtCg00300 and AtCg00550 and AtCg00560 and AtCg00570 and AtCg00580 and AtCg00690 and AtCg00700

4540. photosystem II, EC 1.10.3.9
   2 H2O, water [chloroplast] + 4 H+, proton [chloroplast] + 4 Photon [chloroplast] + 2 Plastoquinone-9 [chloroplast] + 0.00847227 prot_G00024 [chloroplast] + 0.00585607 prot_G00137 [chloroplast] + 0.00852701 prot_G00232 [chloroplast] + 0.0043989 prot_G00284 [chloroplast] + 0.00411388 prot_G00503 [chloroplast] + 0.00354605 prot_G00579 [chloroplast] + 0.00334461 prot_G00816 [chloroplast] + 0.00721216 prot_G01079 [chloroplast] + 0.0106338 prot_G01365 [chloroplast] + 0.0118793 prot_G01575 [chloroplast] + 0.0266649 prot_G01696 [chloroplast] + 0.0170967 prot_G01717 [chloroplast] + 0.0033811 prot_G01740 [chloroplast] + 0.0144323 prot_P56761 [chloroplast] + 0.00342562 prot_P56779 [chloroplast] + 0.00150243 prot_P56781 [chloroplast] + 0.0025454 prot_P56782 [chloroplast] + 0.00239724 prot_P56790 [chloroplast] + 0.00163125 prot_P60129 [chloroplast] + 0.00139477 prot_P61839 [chloroplast] + 0.00161446 prot_P62095 [chloroplast] + 0.00152104 prot_P62100 [chloroplast] + 0.00138054 prot_P62109 [chloroplast] + 0.00172321 prot_P62113 [chloroplast] => O2, oxygen [chloroplast] + 4 H+, proton [thylakoidLumen] + 2 Plastoquinol-9 [chloroplast]
   Genes: ATTanz_1_CG10110 and ATTanz_1_CG10590 and ATTanz_1_CG11150 and ATTanz_1_CG11160 and ATTanz_1_1G15490 and ATTanz_1_1G42390 and ATTanz_1_1G59910 and ATTanz_1_1G70640 and ATTanz_1_2G14190 and ATTanz_1_2G29960 and ATTanz_1_3G30260 and ATTanz_1_4G28350 and ATTanz_1_5G66040 and AtCg00070 and AtCg00080 and AtCg00220 and AtCg00270 and AtCg00300 and AtCg00550 and AtCg00560 and AtCg00570 and AtCg00580 and AtCg00690 and AtCg00700

4541. photosystem II, EC 1.10.3.9
   2 H2O, water [chloroplast] + 4 H+, proton [chloroplast] + 4 Photon [chloroplast] + 2 Plastoquinone-9 [chloroplast] + 0.00847227 prot_G00024 [chloroplast] + 0.00585607 prot_G00137 [chloroplast] + 0.00852701 prot_G00232 [chloroplast] + 0.0043989 prot_G00284 [chloroplast] + 0.00411388 prot_G00503 [chloroplast] + 0.00354605 prot_G00579 [chloroplast] + 0.00334461 prot_G00816 [chloroplast] + 0.00721216 prot_G01079 [chloroplast] + 0.0106338 prot_G01365 [chloroplast] + 0.0266649 prot_G01619 [chloroplast] + 0.0118793 prot_G01706 [chloroplast] + 0.0170967 prot_G01717 [chloroplast] + 0.0033811 prot_G01740 [chloroplast] + 0.0144323 prot_P56761 [chloroplast] + 0.00342562 prot_P56779 [chloroplast] + 0.00150243 prot_P56781 [chloroplast] + 0.0025454 prot_P56782 [chloroplast] + 0.00239724 prot_P56790 [chloroplast] + 0.00163125 prot_P60129 [chloroplast] + 0.00139477 prot_P61839 [chloroplast] + 0.00161446 prot_P62095 [chloroplast] + 0.00152104 prot_P62100 [chloroplast] + 0.00138054 prot_P62109 [chloroplast] + 0.00172321 prot_P62113 [chloroplast] => O2, oxygen [chloroplast] + 4 H+, proton [thylakoidLumen] + 2 Plastoquinol-9 [chloroplast]
   Genes: ATTanz_1_CG10190 and ATTanz_1_CG10500 and ATTanz_1_CG11150 and ATTanz_1_CG11160 and ATTanz_1_1G15490 and ATTanz_1_1G42390 and ATTanz_1_1G59910 and ATTanz_1_1G70640 and ATTanz_1_2G14190 and ATTanz_1_2G29960 and ATTanz_1_3G30260 and ATTanz_1_4G28350 and ATTanz_1_5G66040 and AtCg00070 and AtCg00080 and AtCg00220 and AtCg00270 and AtCg00300 and AtCg00550 and AtCg00560 and AtCg00570 and AtCg00580 and AtCg00690 and AtCg00700

4542. photosystem II, EC 1.10.3.9
   2 H2O, water [chloroplast] + 4 H+, proton [chloroplast] + 4 Photon [chloroplast] + 2 Plastoquinone-9 [chloroplast] + 0.00847227 prot_G00024 [chloroplast] + 0.00585607 prot_G00137 [chloroplast] + 0.00852701 prot_G00232 [chloroplast] + 0.0043989 prot_G00284 [chloroplast] + 0.00411388 prot_G00503 [chloroplast] + 0.00354605 prot_G00579 [chloroplast] + 0.00334461 prot_G00816 [chloroplast] + 0.00721216 prot_G01079 [chloroplast] + 0.0106338 prot_G01365 [chloroplast] + 0.0118793 prot_G01575 [chloroplast] + 0.0162694 prot_G01576 [chloroplast] + 0.0033811 prot_G01684 [chloroplast] + 0.0266649 prot_G01696 [chloroplast] + 0.0144323 prot_P56761 [chloroplast] + 0.00342562 prot_P56779 [chloroplast] + 0.00150243 prot_P56781 [chloroplast] + 0.0025454 prot_P56782 [chloroplast] + 0.00239724 prot_P56790 [chloroplast] + 0.00163125 prot_P60129 [chloroplast] + 0.00139477 prot_P61839 [chloroplast] + 0.00161446 prot_P62095 [chloroplast] + 0.00152104 prot_P62100 [chloroplast] + 0.00138054 prot_P62109 [chloroplast] + 0.00172321 prot_P62113 [chloroplast] => O2, oxygen [chloroplast] + 4 H+, proton [thylakoidLumen] + 2 Plastoquinol-9 [chloroplast]
   Genes: ATTanz_1_CG10110 and ATTanz_1_CG10590 and ATTanz_1_CG10730 and ATTanz_1_CG11570 and ATTanz_1_1G15490 and ATTanz_1_1G42390 and ATTanz_1_1G59910 and ATTanz_1_1G70640 and ATTanz_1_2G14190 and ATTanz_1_2G29960 and ATTanz_1_3G30260 and ATTanz_1_4G28350 and ATTanz_1_5G66040 and AtCg00070 and AtCg00080 and AtCg00220 and AtCg00270 and AtCg00300 and AtCg00550 and AtCg00560 and AtCg00570 and AtCg00580 and AtCg00690 and AtCg00700